Others in Campylobacter coli 1417
Subsystem of AGORA2 Campylobacter coli 1417, a genome-scale metabolic model of Campylobacter coli 1417, version 2.01. It holds 3 reactions and 4 genes.

- Nicotinamide adenine dinucleotide phosphate + Protein dithiol <=> proton + Nicotinamide adenine dinucleotide phosphate - reduced + Protein disulfide in the cytosol. NADPH protein-disulfide oxidoreductase, encoded by CCO37_RS02830.
- ATP + Dephospho-CoA + proton <=> Adenine + 2-(5-triphosphoribosyl)-3-dephospho-CoA in the cytosol. triphosphoribosyl-dephospho-CoA synthase, encoded by CCO37_RS06120 or WP_002786098.1.
- Water + Peptide-L-methionine + Oxidized thioredoxin <=> Peptide-L-methionine (R)-S-oxide + Reduced thioredoxin in the cytosol. Peptide-methionine thioredoxin-disulfide S-oxidoreductase, encoded by CCO37_RS06765.